A KEGG organism pathway
Organism: Mannheimia haemolytica USMARC_2286 (Prokaryotes > Bacteria > other Gammaproteobacteria > Mannheimia)
Projected from a reference pathway through KEGG orthologs, so not all of it need apply to this organism.

Reaction sequence 1:
Step 1: beta-D-Glucose 6-phosphate => D-Glucono-1,5-lactone 6-phosphate. beta-D-Glucose 6-phosphate + NADP+ <=> D-Glucono-1,5-lactone 6-phosphate + NADPH + H+ (R02736, EC 1.1.1.363, 1.1.1.49). Catalysed by glucose-6-phosphate 1-dehydrogenase: N220_11845. Alternatively: beta-D-Glucose 6-phosphate + NAD+ <=> D-Glucono-1,5-lactone 6-phosphate + NADH + H+ (R10907, EC 1.1.1.363). Catalysed by glucose-6-phosphate 1-dehydrogenase: N220_11845.
Step 2: D-Glucono-1,5-lactone 6-phosphate => 6-Phospho-D-gluconate. D-Glucono-1,5-lactone 6-phosphate + H2O <=> 6-Phospho-D-gluconate (R02035, EC 3.1.1.31). Catalysed by 6-phosphogluconolactonase: N220_11840.
Step 3: 6-Phospho-D-gluconate => D-Ribulose 5-phosphate. 6-Phospho-D-gluconate + NADP+ <=> D-Ribulose 5-phosphate + CO2 + NADPH + H+ (R01528, EC 1.1.1.44). Catalysed by 6-phosphogluconate dehydrogenase: N220_11825. Alternatively: 6-Phospho-D-gluconate + NAD+ <=> D-Ribulose 5-phosphate + CO2 + NADH + H+ (R10221, EC 1.1.1.343). Catalysed by 6-phosphogluconate dehydrogenase: N220_11825.
Step 4: D-Ribulose 5-phosphate <=> D-Xylulose 5-phosphate (R01529, EC 5.1.3.1). Catalysed by ribulose-phosphate 3-epimerase: N220_12220.
Step 5: From the product of step 3: D-Ribulose 5-phosphate <=> D-Ribose 5-phosphate. D-Ribose 5-phosphate <=> D-Ribulose 5-phosphate (R01056, EC 5.3.1.6). Catalysed by ribose 5-phosphate isomerase A: N220_02210.
Step 6: D-Ribose 5-phosphate + D-Xylulose 5-phosphate <=> Sedoheptulose 7-phosphate + D-Glyceraldehyde 3-phosphate. Sedoheptulose 7-phosphate + D-Glyceraldehyde 3-phosphate <=> D-Ribose 5-phosphate + D-Xylulose 5-phosphate (R01641, EC 2.2.1.1). Catalysed by transketolase: N220_04235.
Step 7: Sedoheptulose 7-phosphate + D-Glyceraldehyde 3-phosphate <=> D-Erythrose 4-phosphate + D-Fructose 6-phosphate (R08575, EC 2.2.1.2). Catalysed by transaldolase: N220_12795.
Step 8: D-Erythrose 4-phosphate + D-Xylulose 5-phosphate <=> D-Fructose 6-phosphate + D-Glyceraldehyde 3-phosphate. D-Fructose 6-phosphate + D-Glyceraldehyde 3-phosphate <=> D-Erythrose 4-phosphate + D-Xylulose 5-phosphate (R01067, EC 2.2.1.1). Catalysed by transketolase: N220_04235.
Step 9: D-Fructose 6-phosphate <=> alpha-D-Glucose 6-phosphate. alpha-D-Glucose 6-phosphate <=> D-Fructose 6-phosphate (R13199, EC 5.3.1.9). Catalysed by glucose-6-phosphate isomerase: N220_10270.
Step 10: alpha-D-Glucose 6-phosphate <=> beta-D-Glucose 6-phosphate (R02739, EC 5.3.1.9). Catalysed by glucose-6-phosphate isomerase: N220_10270.

Reaction sequence 2 (genes listed for only part of it):
Step 1: D-Ribulose 5-phosphate + Formaldehyde <=> D-arabino-Hex-3-ulose 6-phosphate. Reaction R05338. No gene is listed for this step.
Step 2: D-arabino-Hex-3-ulose 6-phosphate <=> D-Fructose 6-phosphate. Reaction R05339. No gene is listed for this step.
Step 3: D-Fructose 6-phosphate => D-Fructose 1,6-bisphosphate. ATP + D-Fructose 6-phosphate <=> ADP + D-Fructose 1,6-bisphosphate (R00756, EC 2.7.1.11). Catalysed by 6-phosphofructokinase 1: N220_09580.
Step 4: D-Fructose 1,6-bisphosphate <=> D-Glyceraldehyde 3-phosphate. D-Fructose 1,6-bisphosphate <=> Glycerone phosphate + D-Glyceraldehyde 3-phosphate (R01068, EC 4.1.2.13). Catalysed by fructose-bisphosphate aldolase, class II: N220_10410.

Further reactions:
2-Dehydro-3-deoxy-6-phospho-D-gluconate <=> D-Glyceraldehyde 3-phosphate + Pyruvate (R05605, EC 4.1.2.14). Catalysed by 2-dehydro-3-deoxyphosphogluconate aldolase / (4S)-4-hydroxy-2-oxoglutarate aldolase: N220_13735.
D-Ribose 5-phosphate <=> 5-Phospho-alpha-D-ribose 1-diphosphate. ATP + D-Ribose 5-phosphate <=> AMP + 5-Phospho-alpha-D-ribose 1-diphosphate (R01049, EC 2.7.6.1). Catalysed by ribose-phosphate pyrophosphokinase: N220_08060.
2-Dehydro-3-deoxy-D-gluconate => 2-Dehydro-3-deoxy-6-phospho-D-gluconate. ATP + 2-Dehydro-3-deoxy-D-gluconate <=> ADP + 2-Dehydro-3-deoxy-6-phospho-D-gluconate (R01541, EC 2.7.1.45). Catalysed by 2-dehydro-3-deoxygluconokinase: N220_13730.
D-Fructose 1,6-bisphosphate => D-Fructose 6-phosphate. D-Fructose 1,6-bisphosphate + H2O <=> D-Fructose 6-phosphate + Orthophosphate (R00762, EC 3.1.3.11). Catalysed by fructose-1,6-bisphosphatase II: N220_06930, N220_06935; fructose-1,6-bisphosphatase I: N220_01985.
alpha-D-Glucose 6-phosphate <=> beta-D-Fructose 6-phosphate (R02740, EC 5.3.1.9). Catalysed by glucose-6-phosphate isomerase: N220_10270.
D-Gluconic acid => 6-Phospho-D-gluconate. ATP + D-Gluconic acid <=> ADP + 6-Phospho-D-gluconate (R01737, EC 2.7.1.12). Catalysed by gluconokinase: idnK (N220_01115).
D-Glucono-1,5-lactone => D-Gluconic acid. D-Glucono-1,5-lactone + H2O <=> D-Gluconic acid (R01519, EC 3.1.1.17). Catalysed by gluconolactonase: N220_00070.
D-Ribose <=> D-Ribose 5-phosphate. ATP + D-Ribose <=> ADP + D-Ribose 5-phosphate (R01051, EC 2.7.1.15). Catalysed by ribokinase: N220_02375.
2-Deoxy-D-ribose 5-phosphate <=> D-Glyceraldehyde 3-phosphate. 2-Deoxy-D-ribose 5-phosphate <=> D-Glyceraldehyde 3-phosphate + Acetaldehyde (R01066, EC 4.1.2.4). Catalysed by deoxyribose-phosphate aldolase: N220_10135.
Deoxyribose <=> 2-Deoxy-D-ribose 5-phosphate. 2-Deoxy-D-ribose 5-phosphate + ADP <=> Deoxyribose + ATP (R02750, EC 2.7.1.15). Catalysed by ribokinase: N220_02375.

This pathway is Pentose phosphate pathway - Mannheimia haemolytica USMARC_2286.
KEGG pathway mhal00030
Class: Metabolism > Carbohydrate metabolism

Modules complete in this genome:
Pentose phosphate pathway (Pentose phosphate cycle) (M00004)
PRPP biosynthesis, ribose-5P => PRPP (M00005)
Pentose phosphate pathway, oxidative phase, glucose-6P => ribulose-5P (M00006)
Pentose phosphate pathway, non-oxidative phase, fructose-6P => ribose-5P (M00007)
